The Consensus Genome-Scale Metabolic Model of Yeast (hongzhonglu/digital_cell_course): Valine, leucine and isoleucine metabolism
Organism: Saccharomyces cerevisiae S288C
21 reactions and 11 genes.

- 2-oxobutanoate + H+ + pyruvate -> (S)-2-acetyl-2-hydroxybutanoate + CO2 in the mitochondrion. 2-aceto-2-hydroxybutanoate synthase (EC 2.2.1.6), encoded by (ILV6 [YCL009C] and ILV2 [YMR108W]) or ILV2 [YMR108W]. PMID 8972574. KEGG R08648; MetaNetX MNXR95260.
- (S)-2-acetyl-2-hydroxybutanoate + H+ + NADPH -> (2R,3R)-2,3-dihydroxy-3-methylpentanoate + NADP(+) in the mitochondrion. ketol-acid reductoisomerase (2-aceto-2-hydroxybutanoate) (EC 1.1.1.86), encoded by ILV5 [YLR355C]. PMID 3027658. MetaNetX MNXR100902.
- (2R,3R)-2,3-dihydroxy-3-methylpentanoate -> (S)-3-methyl-2-oxopentanoate + H2O in the mitochondrion. dihydroxy-acid dehydratase (2,3-dihydroxy-3-methylpentanoate) (EC 4.2.1.9), encoded by ILV3 [YJR016C]. PMID 14576278. KEGG R05070; MetaNetX MNXR97359.
- 2-oxoglutarate + L-isoleucine <-> (S)-3-methyl-2-oxopentanoate + L-glutamate in the mitochondrion. isoleucine transaminase (EC 2.6.1.42), encoded by BAT1 [YHR208W]. PMID 8798704. KEGG R02199; MetaNetX MNXR96228.
- 2-oxoglutarate + L-leucine <-> 4-methyl-2-oxopentanoate + L-glutamate in the mitochondrion. leucine transaminase (EC 2.6.1.42), encoded by BAT1 [YHR208W]. PMID 8798704. KEGG R01090; MetaNetX MNXR96229.
- 2-oxoglutarate + L-valine <-> 3-methyl-2-oxobutanoate + L-glutamate in the mitochondrion. valine transaminase, mitochondiral (EC 2.6.1.42), encoded by BAT1 [YHR208W]. PMID 9748245. KEGG R01214; MetaNetX MNXR96230.
- 3-methyl-2-oxobutanoate + acetyl-CoA + H2O -> 2-isopropylmalate + CoA + H+ in the mitochondrion. 2-isopropylmalate synthase (EC 2.3.3.13), encoded by LEU4 [YNL104C]. PMID 6090272. KEGG R01213; MetaNetX MNXR100879.
- (2S)-2-isopropyl-3-oxosuccinate + H+ -> 4-methyl-2-oxopentanoate + CO2 in the mitochondrion. 2-oxo-4-methyl-3-carboxypentanoate decarboxylation (EC 2.6.1.42), no gene assigned. KEGG R01652; MetaNetX MNXR102180.
- (2R,3S)-3-isopropylmalate <-> 2-isopropylmaleic acid + H2O in the cytoplasm. 3-isopropylmalate dehydratase (EC 4.2.1.33), encoded by LEU1 [YGL009C]. PMID 3071717. KEGG R04001; MetaNetX MNXR100827.
- 2-isopropylmaleic acid + H2O <-> 2-isopropylmalate in the cytoplasm. 2-isopropylmalate hydratase (EC 4.2.1.33), encoded by LEU1 [YGL009C]. PMID 3071717. KEGG R03968; MetaNetX MNXR100826.
- (2R,3S)-3-isopropylmalate + NAD -> (2S)-2-isopropyl-3-oxosuccinate + H+ + NADH in the cytoplasm. 3-isopropylmalate dehydrogenase (EC 1.1.1.85), encoded by LEU2 [YCL018W]. PMID 6297759. KEGG R04426; MetaNetX MNXR100878.
- (2S)-2-isopropyl-3-oxosuccinate + H+ -> 4-methyl-2-oxopentanoate + CO2 in the cytoplasm. 2-oxo-4-methyl-3-carboxypentanoate decarboxylation (EC 2.6.1.42), no gene assigned. KEGG R01652; MetaNetX MNXR102180.
- 2-oxoglutarate + L-leucine <-> 4-methyl-2-oxopentanoate + L-glutamate in the cytoplasm. leucine transaminase (EC 2.6.1.42), encoded by BAT2 [YJR148W]. PMID 9748245. KEGG R01090; MetaNetX MNXR96229.
- 2-oxoglutarate + L-isoleucine <-> (S)-3-methyl-2-oxopentanoate + L-glutamate in the cytoplasm. isoleucine transaminase (EC 2.6.1.42), encoded by BAT2 [YJR148W]. PMID 8798704. KEGG R02199; MetaNetX MNXR96228.
- 2-oxoglutarate + L-valine <-> 3-methyl-2-oxobutanoate + L-glutamate in the cytoplasm. valine transaminase (EC 2.6.1.42), encoded by BAT2 [YJR148W]. PMID 9748245. KEGG R01214; MetaNetX MNXR96230.
- 3-methyl-2-oxobutanoate + acetyl-CoA + H2O -> 2-isopropylmalate + CoA + H+ in the cytoplasm. 2-isopropylmalate synthase (EC 2.3.3.13), encoded by LEU4 [YNL104C] or LEU9 [YOR108W]. PMID 6090272. KEGG R01213; MetaNetX MNXR100879.
- H+ + 2 pyruvate -> 2-acetyllactic acid + CO2 in the mitochondrion. acetolactate synthase (EC 2.2.1.6), encoded by (ILV6 [YCL009C] and ILV2 [YMR108W]) or ILV2 [YMR108W]. PMID 8972574. KEGG R00006; MetaNetX MNXR106335.
- 2-acetyllactic acid + H+ + NADPH -> (R)-2,3-dihydroxy-3-methylbutanoate + NADP(+) in the mitochondrion. acetohydroxy acid isomeroreductase (EC 1.1.1.86), encoded by ILV5 [YLR355C]. PMID 8972574.
- (R)-2,3-dihydroxy-3-methylbutanoate -> 3-methyl-2-oxobutanoate + H2O in the mitochondrion. dihydroxy-acid dehydratase (2,3-dihydroxy-3-methylbutanoate) (EC 4.2.1.9), encoded by ILV3 [YJR016C]. PMID 14576278. KEGG R04441; MetaNetX MNXR97358.
- H2O + NAD + (S)-Methylmalonate semialdehyde <-> 2 H+ + NADH + Methylmalonate in the cytoplasm. (S)-Methylmalonate semialdehyde:NAD+ oxidoreductase (EC 1.2.1.3), encoded by HFD1 [YMR110C]. KEGG R03869; MetaNetX MNXR95762. added after new annotation (PR #142)
- NAD + (2R,3S)-3-methylmalate -> 2-oxobutanoate + CO2 + NADH in the cytoplasm. (2R,3S)-3-methylmalate:NAD+ oxidoreductase (EC 1.1.1.-, 1.1.1.85), no gene assigned. KEGG R00994; MetaNetX MNXR106779. metabolites observed in metabolomics data (PR #156)

Genes: ILV6, ILV2, LEU1, LEU4, LEU9, LEU2, ILV5, ILV3, BAT2, BAT1, HFD1